Bile acid synthesis in Homo sapiens
Subsystem of Homo sapiens (draeger-lab/SBTabEditor), a genome-scale metabolic model of Homo sapiens. It holds 185 reactions and 57 genes.

reaction | equation | compartment | EC | gene rule | PMID
Aldo-keto reductase family 1, member D1 (delta 4-3-ketosteroid-5-beta-reductase) | H+ + NADPH + 7alpha-Hydroxycholest-4-en-3-one → NADP+ + 7alpha-Hydroxy-5beta-cholestan-3-one | cytosol | 1.3.99.6 | AKR1D1 | -
Aldo-keto reductase family 1, member C4 (chlordecone reductase; 3-alpha hydroxysteroid dehydrogenase, type I; dihydrodiol dehydrogenase 4) | H+ + NADH + 7alpha-Hydroxy-5beta-cholestan-3-one → NAD+ + 3alpha,7alpha-Dihydroxy-5beta-cholestane | cytosol | 1.1.1.50 | AKR1C4 | -
3alpha,7alpha-Dihydroxy-5beta-cholestane:NADP+ oxidoreductase (B-specific); 3alpha,7alpha-Dihydroxy-5beta-cholestane:NADP+ oxidoreductase Bile acid biosynthesis EC:1.1.1.50 | NADP+ + 3alpha,7alpha-Dihydroxy-5beta-cholestane ⇌ H+ + NADPH + 7alpha-Hydroxy-5beta-cholestan-3-one | cytosol | - | AKR1C4 | -
RE1826 | H+ + NADPH + O2 + 3alpha,7alpha-Dihydroxy-5beta-cholestane → 5beta-cholestane-3alpha,7alpha,27-triol + H2O + NADP+ | cytosol | - | - | -
RE1804 | 5beta-cholestane-3alpha,7alpha,27-triol + NAD+ ⇌ H+ + NADH + 3alpha,7alpha-Dihydroxy-5beta-cholestan-26-al | cytosol | - | - | -
3Alpha, 7Alpha-Dihydroxy-5Beta-Cholestan-26-Al:NAD+ Oxidoreductase Bile Acid Biosynthesis | H2O + NAD+ + 3alpha,7alpha-Dihydroxy-5beta-cholestan-26-al ⇌ 3alpha,7alpha-Dihydroxy-5beta-cholestanate + 2 H+ + NADH | cytosol | - | ALDH9A1 or ALDH2 or ALDH3A2 or ALDH1B1 or ALDH7A1 | -
RE1807 | H2O + NADP+ + 3alpha,7alpha-Dihydroxy-5beta-cholestan-26-al ⇌ 3alpha,7alpha-Dihydroxy-5beta-cholestanate + 2 H+ + NADPH | cytosol | - | - | -
Activation of Bile Acid, 3A, 7A-Dihydroxycoprostanic Acid | ATP + CoA + 3alpha,7alpha-Dihydroxy-5beta-cholestanate → AMP + 3alpha,7alpha-Dihydroxy-5beta-cholestanoyl-CoA + Diphosphate | cytosol | - | - | -
Propionyl Coenzyme A C2-Trimethyltridecanoyltransferase | CoA + 3alpha,7alpha-Dihydroxy-5beta-cholestanoyl-CoA + O2 → Chenodeoxycholoyl coenzyme a + H2O + Propanoyl-CoA | cytosol | - | - | -
Glycine N-choloyltransferase EC:2.3.1.65 | Chenodeoxycholoyl coenzyme a + Glycine ⇌ CoA + Chenodeoxyglycocholate | cytosol | - | BAAT | -
Glycochenodeoxycholic acid sulfotransferase | Chenodeoxyglycocholate + 3'-Phosphoadenylyl sulfate → Glycochenodeoxycholic acid 3-sulfate + H+ + Adenosine 3',5'-bisphosphate | cytosol | - | SULT2A1 | -
Palmitoyl Coenzyme A Hydrolase | Chenodeoxycholoyl coenzyme a + H2O → Chenodeoxycholate + CoA + H+ | cytosol | 3.1.2.27 | ACOT1 or ACOT6 or BAAT | -
Chenodeoxycholate:CoA ligase (AMP-forming) Bile acid biosynthesis EC:6.2.1.7 | Chenodeoxycholate + ATP + CoA → AMP + Chenodeoxycholoyl coenzyme a + Diphosphate | cytosol | 6.2.1.7 | SLC27A5 | -
Bile Acid-CoA:Amino Acid N-Acyltransferase | Chenodeoxycholoyl coenzyme a + Taurine ⇌ CoA + Taurochenodeoxycholate | cytosol | 2.3.1.65 | BAAT | -
Taurochenodeoxycholic acid 6alpha-hydroxylase | NADPH + O2 + Taurochenodeoxycholate → H2O + NADP+ + Taurohyocholic acid; N-(3alpha,6alpha,7alpha-Trihydroxy-5beta-cholan-24-oyl)taurine | cytosol | - | CYP3A4 | -
Taurochenodeoxycholic acid sulfotransferase | 3'-Phosphoadenylyl sulfate + Taurochenodeoxycholate → H+ + Adenosine 3',5'-bisphosphate + Taurochenodeoxycholic acid 3-sulfate | cytosol | - | SULT2A1 | -
Formation of 7-Ketolithocholate | Chenodeoxycholate + H+ + NADPH + O2 → 7-Ketolithocholate + 2 H2O + NADP+ | cytosol | - | - | -
Formation of Ursodeoxycholate | 7-Ketolithocholate + H+ + NADPH → Ursodeoxycholate + NADP+ | cytosol | - | - | -
Formation of Ursodeoxycholyl Coa | Ursodeoxycholate + ATP + CoA → AMP + Diphosphate + Ursodeoxycholyl Coenzyme A | cytosol | - | - | -
Formation of Tauroursodeoxycholate | Taurine + Ursodeoxycholyl Coenzyme A → Tauroursodeoxycholate + CoA + H+ | cytosol | - | BAAT | -
Transport of Bile Acid, Tauroursodeoxycholate, Active Transport | Tauroursodeoxycholate [cytosol] + ATP [cytosol] + H2O [cytosol] → Tauroursodeoxycholate [extracellular space] + ADP [cytosol] + H+ [cytosol] + Phosphate [cytosol] | several | - | ABCC3 or ABCB11 or ABCC11 | -
Tauroursodeoxycholic acid sulfotransferase | Tauroursodeoxycholate + 3'-Phosphoadenylyl sulfate → H+ + Adenosine 3',5'-bisphosphate + Tauroursodeoxycholic acid 3-sulfate | cytosol | - | SULT2A1 | -
Formation of Glycoursodeoxycholate | Glycine + Ursodeoxycholyl Coenzyme A → Glycoursodeoxycholate + CoA + H+ | cytosol | - | BAAT | -
Transport of Bile Acid, Glycoursodeoxycholate, Active Transport | Glycoursodeoxycholate [cytosol] + ATP [cytosol] + H2O [cytosol] → Glycoursodeoxycholate [extracellular space] + ADP [cytosol] + H+ [cytosol] + Phosphate [cytosol] | several | - | ABCC3 or ABCB11 or ABCC11 | -
Glycoursodeoxycholic acid sulfotransferase | Glycoursodeoxycholate + 3'-Phosphoadenylyl sulfate → Glycoursodeoxycholic acid 3-sulfate + H+ + Adenosine 3',5'-bisphosphate | cytosol | - | SULT2A1 | -
Ursodeoxycholic acid sulfotransferase | Ursodeoxycholate + 3'-Phosphoadenylyl sulfate → H+ + Adenosine 3',5'-bisphosphate + Ursodeoxycholic acid 3-sulfate | cytosol | - | SULT2A1 | -
3-dehydro-chenodehydroxycholic acid formation | Chenodeoxycholate + H+ + NADPH + O2 → 3-Dehydrochenodeoxychollyc acid; 7oxo-3alpha-hydroxy-5beta-cholan-24-oic acid + 2 H2O + NADP+ | cytosol | - | CYP3A4 | -
UDP-Glucuronosyltransferase (UGT) cytosolic (chenodeoxycholic acid) | Chenodeoxycholate + UDP-D-glucuronate → Chenodeoxycholic acid-24glucuronide, CDCA-24G + UDP | cytosol | - | UGT2A1 or UGT1A3 or UGT2A3 | -
UDP-Glucuronosyltransferase (UGT) cytosolic (chenodeoxycholic acid) | Chenodeoxycholate + UDP-D-glucuronate → Chenodeoxycholic acid-3glucuronide, CDCA-3G + UDP | cytosol | - | UGT2A1 or UGT2B7 or UGT2A3 | -
Chenodeoxycholic acid 6alpha-hydroxylase | Chenodeoxycholate + H+ + NADPH + O2 → H2O + Hyocholic acid; gamma-Muricholate + NADP+ | cytosol | - | CYP3A4 | -
UDP-Glucuronosyltransferase (UGT) cytosolic (hyocholic acid) | Hyocholic acid; gamma-Muricholate + UDP-D-glucuronate → Hyocholic acid-24glucuronide, HCA-24G + UDP | cytosol | - | UGT2A1 or UGT2B7 or UGT2A3 | -
UDP-Glucuronosyltransferase (UGT) cytosolic (hyocholic acid) | Hyocholic acid; gamma-Muricholate + UDP-D-glucuronate → Hyocholic acid-6glucuronide, HCA-6G + UDP | cytosol | - | UGT2B4 or UGT2B7 | -
Palmitoyl Coenzyme A Hydrolase | H2O + Propanoyl-CoA ⇌ CoA + H+ + Propionate (n-C3:0) | cytosol | - | ACOT1 or ACOT6 or BAAT | -
Alcohol dehydrogenase Bile acid biosynthesis EC:1.1.1.1 | NAD+ + 3alpha,7alpha,26-Trihydroxy-5beta-cholestane ⇌ H+ + NADH + 3alpha,7alpha-Dihydroxy-5beta-cholestan-26-al | cytosol | - | ADH5 or ADH6 or (ADH1B and ADH1A and ADH1C) or ADH7 or ADH4 | -
Cholestanetriol 26-Monooxygenase | H+ + NADPH + O2 + 3alpha,7alpha-Dihydroxy-5beta-cholestane → H2O + NADP+ + 3alpha,7alpha,26-Trihydroxy-5beta-cholestane | cytosol | - | CYP27A1 | -
Cholesterol 25-hydroxylase | Chsterol c + H+ + NADPH + O2 → H2O + NADP+ + 25-Hydroxycholesterol | endoplasmic reticulum | - | CH25H | -
Oxysterol 7alpha-hydroxylase | H+ + NADPH + O2 + 25-Hydroxycholesterol → H2O + NADP+ + 7-alpha,25-Dihydroxycholesterol | endoplasmic reticulum | 1.14.13.100 | CYP7B1 | -
Cholest-5-ene-3beta,7alpha-diol:NAD+ 3-oxidoreductase Bile acid biosynthesis EC:1.1.1.181 | NADP+ + 25-Hydroxycholesterol ⇌ H+ + NADPH + 7alpha-Hydroxycholest-4-en-3-one | endoplasmic reticulum | - | HSD3B7 | -
Sterol 12-alpha-hydroxylase | H+ + NADPH + O2 + 7alpha-Hydroxycholest-4-en-3-one → H2O + NADP+ + 7alpha,12alpha-Dihydroxycholest-4-en-3-one | endoplasmic reticulum | 1.14.13.95 | CYP8B1 | -
Active transport | ATP [endoplasmic reticulum] + H2O [endoplasmic reticulum] + 7alpha,12alpha-Dihydroxycholest-4-en-3-one [endoplasmic reticulum] → ADP [endoplasmic reticulum] + H+ [endoplasmic reticulum] + Phosphate [endoplasmic reticulum] + 7alpha,12alpha-Dihydroxycholest-4-en-3-one [cytosol] | several | - | - | -
Aldo-keto reductase family 1, member D1 (delta 4-3-ketosteroid-5-beta-reductase) | H+ + NADPH + 7alpha,12alpha-Dihydroxycholest-4-en-3-one → NADP+ + 7alpha,12alpha-Dihydroxy-5beta-cholestan-3-one | cytosol | 1.3.99.6 | AKR1D1 | -
Aldo-keto reductase family 1, member C4 (chlordecone reductase; 3-alpha hydroxysteroid dehydrogenase, type I; dihydrodiol dehydrogenase 4) | H+ + NADH + 7alpha,12alpha-Dihydroxy-5beta-cholestan-3-one → NAD+ + 3alpha,7alpha,12alpha-Trihydroxy-5beta-cholestane | cytosol | 1.1.1.50 | AKR1C4 | -
5Beta-Cholestane-3Alpha, 7Alpha, 12Alpha-Triol, NADPH:Oxygen Oxidoreductase (26-Hydroxylating) Bile Acid Biosynthesis | H+ + NADPH + O2 + 3alpha,7alpha,12alpha-Trihydroxy-5beta-cholestane → H2O + NADP+ + 3alpha,7alpha,12alpha,26-Tetrahydroxy-5beta-cholestane | cytosol | - | CYP27A1 | -
RE2625 | NAD+ + 3alpha,7alpha,12alpha,26-Tetrahydroxy-5beta-cholestane ⇌ 3alpha,7alpha,12alpha-trihydroxy-5beta-cholestan-27-al + H+ + NADH | cytosol | - | - | -
RE2626 | 3alpha,7alpha,12alpha-trihydroxy-5beta-cholestan-27-al + H2O + NADP+ ⇌ 2 H+ + NADPH + 3alpha,7alpha,12alpha-Trihydroxy-5beta-cholestanoate | cytosol | - | - | -
Aldehyde Dehydrogenase (NAD+) | 2 H+ + NADH + 3alpha,7alpha,12alpha-Trihydroxy-5beta-cholestanoate ⇌ 3alpha,7alpha,12alpha-trihydroxy-5beta-cholestan-27-al + H2O + NAD+ | cytosol | - | ALDH9A1 or ALDH3A1 | -
RE3252 | 5beta-cholestane-3alpha,7alpha,12alpha,27,27-pentaol ⇌ 3alpha,7alpha,12alpha-trihydroxy-5beta-cholestan-27-al + H2O | cytosol | - | - | -
Cholate Coenzyme A Ligase | ATP + CoA + 3alpha,7alpha,12alpha-Trihydroxy-5beta-cholestanoate → AMP + 3alpha,7alpha,12alpha-Trihydroxy-5beta-cholestanoyl-CoA + Diphosphate | cytosol | - | SLC27A5 or SLC27A2 | -
RE3251 | H+ + NADPH + O2 + 3alpha,7alpha,12alpha,26-Tetrahydroxy-5beta-cholestane → 5beta-cholestane-3alpha,7alpha,12alpha,27,27-pentaol + H2O + NADP+ | cytosol | - | - | -
3alpha,7alpha,12alpha-Trihydroxy-5beta-cholestane:NADP+ oxidoreductase (B-specific); 3alpha,7alpha,12alpha-Trihydroxy-5beta-cholestane:NADP+ oxidoreductase Bile acid biosynthesis EC:1.1.1.50 | NADP+ + 3alpha,7alpha,12alpha-Trihydroxy-5beta-cholestane ⇌ H+ + NADPH + 7alpha,12alpha-Dihydroxy-5beta-cholestan-3-one | cytosol | - | AKR1C4 | -
Sterol 12-alpha-hydroxylase (nadh) | H+ + NADH + O2 + 7alpha-Hydroxycholest-4-en-3-one → H2O + NAD+ + 7alpha,12alpha-Dihydroxycholest-4-en-3-one | endoplasmic reticulum | - | CYP8B1 | -
Hydroxy-delta-5-steroid dehydrogenase, 3 beta- and steroid delta-isomerase 7 | NAD+ + 7 alpha-Hydroxycholesterol ⇌ H+ + NADH + 7alpha-Hydroxycholest-4-en-3-one | endoplasmic reticulum | 1.1.1.181 | HSD3B1 or HSD3B2 | -
RE2814 | NAD+ + 27-Hydroxycholesterol ⇌ H+ + NADH + 7alpha-Hydroxycholest-4-en-3-one | endoplasmic reticulum | - | - | -
5-beta-cholestane-3-alpha,7-alpha,12-alpha-triol 27-hydroxylase | H+ + NADPH + O2 + 3alpha,7alpha,12alpha-Trihydroxy-5beta-cholestane → H2O + NADP+ + 3alpha,7alpha,12alpha,26-Tetrahydroxy-5beta-cholestane | mitochondria | 1.14.13.15 | CYP27A1 | -
5-beta-cholestane-3-alpha,7-alpha,12-alpha-triol 27-hydroxylase | NADP+ + 3alpha,7alpha,12alpha,26-Tetrahydroxy-5beta-cholestane → H+ + NADPH + 3alpha,7alpha,12alpha-Trihydroxy-5beta-cholestan-26-al | mitochondria | - | CYP27A1 | -
5-beta-cholestane-3-alpha,7-alpha,12-alpha-triol 27-hydroxylase | NADPH + O2 + 3alpha,7alpha,12alpha-Trihydroxy-5beta-cholestan-26-al → H2O + NADP+ + 3alpha,7alpha,12alpha-Trihydroxy-5beta-cholestanoate | mitochondria | 1.14.13.15 | CYP27A1 | -
RE2626M | 3alpha,7alpha,12alpha-trihydroxy-5beta-cholestan-27-al + H2O + NADP+ ⇌ 2 H+ + NADPH + 3alpha,7alpha,12alpha-Trihydroxy-5beta-cholestanoate | mitochondria | - | CYP27A1 | -
Aldehyde Dehydrogenase (NAD+) | 2 H+ + NADH + 3alpha,7alpha,12alpha-Trihydroxy-5beta-cholestanoate → 3alpha,7alpha,12alpha-trihydroxy-5beta-cholestan-27-al + H2O + NAD+ | mitochondria | - | ALDH1B1 or ALDH2 or ALDH7A1 | -
RE2625M | NAD+ + 3alpha,7alpha,12alpha,26-Tetrahydroxy-5beta-cholestane ⇌ 3alpha,7alpha,12alpha-trihydroxy-5beta-cholestan-27-al + H+ + NADH | mitochondria | - | CYP27A1 | -
Cholestanetriol 26-Monooxygenase | 3alpha,7alpha,12alpha-trihydroxy-5beta-cholestan-27-al + H2O ⇌ 5beta-cholestane-3alpha,7alpha,12alpha,27,27-pentaol | mitochondria | - | CYP27A1 | -
RE3251 | H+ + NADPH + O2 + 3alpha,7alpha,12alpha,26-Tetrahydroxy-5beta-cholestane → 5beta-cholestane-3alpha,7alpha,12alpha,27,27-pentaol + H2O + NADP+ | mitochondria | - | CYP27A1 | -
5-beta-cytochrome P450, family 27, subfamily A, polypeptide 1 | H+ + NADPH + O2 + 3alpha,7alpha-Dihydroxy-5beta-cholestane → H2O + NADP+ + 3alpha,7alpha,26-Trihydroxy-5beta-cholestane | mitochondria | 1.14.13.15 | CYP27A1 | -
5-beta-cytochrome P450, family 27, subfamily A, polypeptide 1 | H+ + NADPH + O2 + 3alpha,7alpha,26-Trihydroxy-5beta-cholestane → 2 H2O + NADP+ + 3alpha,7alpha-Dihydroxy-5beta-cholestan-26-al | mitochondria | - | CYP27A1 | -
Cytochrome P450 27 | NADPH + O2 + 3alpha,7alpha-Dihydroxy-5beta-cholestan-26-al → 3alpha,7alpha-Dihydroxy-5beta-cholestanate + H2O + NADP+ | mitochondria | 1.14.13.15 | CYP27A1 | -
RE1807 | H2O + NADP+ + 3alpha,7alpha-Dihydroxy-5beta-cholestan-26-al ⇌ 3alpha,7alpha-Dihydroxy-5beta-cholestanate + 2 H+ + NADPH | mitochondria | - | CYP27A1 | -
RE1804M | NAD+ + 3alpha,7alpha,26-Trihydroxy-5beta-cholestane ⇌ H+ + NADH + 3alpha,7alpha-Dihydroxy-5beta-cholestan-26-al | mitochondria | - | CYP27A1 | -
Cholestanetriol 26-Monooxygenase | NADP+ + 3alpha,7alpha,26-Trihydroxy-5beta-cholestane → H+ + NADPH + 3alpha,7alpha-Dihydroxy-5beta-cholestan-26-al | mitochondria | - | CYP27A1 | -
Cytochrome P450 27 | Chsterol c + H+ + NADPH + O2 → H2O + NADP+ + 27-Hydroxycholesterol | mitochondria | 1.14.13.15 | CYP27A1 | -
RE2814 | NAD+ + 27-Hydroxycholesterol ⇌ H+ + NADH + 7alpha-Hydroxycholest-4-en-3-one | mitochondria | - | - | -
Steroid Delta-Isomerase | 20alpha-hydroxy cholesterol + NAD+ ⇌ H+ + NADH + 7alpha-Hydroxycholest-4-en-3-one | mitochondria | - | HSD3B1 or HSD3B2 | -
3Alpha-Hydroxysteroid 3-Dehydrogenase (Si-Specific) | 2 NADP+ + 3alpha,7alpha-Dihydroxy-5beta-cholestane ⇌ 2 H+ + 2 NADPH + 7alpha-Hydroxycholest-4-en-3-one | mitochondria | - | - | -
Cytochrome P450, family 46, subfamily A, polypeptide 1 | Chsterol c + H+ + NADPH + O2 → H2O + NADP+ + 24-Hydroxycholesterol | endoplasmic reticulum | 1.14.13.98 | CYP46A1 | -
Oxysterol 7-alpha-hydroxylase | H+ + NADPH + O2 + 24-Hydroxycholesterol → H2O + NADP+ + 7-alpha,24(S)-Dihydroxycholesterol | endoplasmic reticulum | 1.14.13.99 | CYP39A1 | -
Cytochrome P450, family 7, subfamily A, polypeptide 1 | Chsterol c + H+ + NADPH + O2 → H2O + NADP+ + 7 alpha-Hydroxycholesterol | endoplasmic reticulum | 1.14.13.17 | CYP7A1 | -
Hydroxy-delta-5-steroid dehydrogenase, 3 beta- and steroid delta-isomerase 7 | NADP+ + 7 alpha-Hydroxycholesterol → H+ + NADPH + 7alpha-Hydroxycholest-4-en-3-one | endoplasmic reticulum | 1.1.1.181 | HSD3B7 | -
Very-long-chain-fatty-acid-CoA ligase | ATP + CoA + 3alpha,7alpha-Dihydroxy-5beta-cholestanate → AMP + 3alpha,7alpha-Dihydroxy-5beta-cholestanoyl-CoA + Diphosphate | peroxisome/glyoxysome | 6.2.1.7 | SLC27A2 or SLC27A5 | -
Alpha-methylacyl-CoA racemase (reductase) | 3alpha,7alpha-Dihydroxy-5beta-cholestanoyl-CoA + 0.5 O2 → 3alpha,7alpha-Dihydroxy-5beta-cholest-24-enoyl-CoA + H2O | peroxisome/glyoxysome | - | AMACR or AMACR | -
Acyl-Coenzyme A oxidase 2, branched chain | 3alpha,7alpha-Dihydroxy-5beta-cholest-24-enoyl-CoA + FADH2 + 0.5 O2 → FAD + 3alpha,7alpha,24-Trihydroxy-5beta-cholestanoyl-CoA | peroxisome/glyoxysome | - | ACOX2 | -
Hydroxysteroid (17-Beta) Dehydrogenase 4 | 2 H+ + 2 NADPH + O2 + 3alpha,7alpha,24-Trihydroxy-5beta-cholestanoyl-CoA → 3alpha,7alpha-Dihydroxy-5beta-cholest-24-enoyl-CoA + 3 H2O + 2 NADP+ | peroxisome/glyoxysome | - | HSD17B4 | -
Peroxisomal Thiolase 2 | 3 CO2 + 8 CoA + 7 3alpha,7alpha-Dihydroxy-5beta-cholest-24-enoyl-CoA + 2 H2O → 7 Chenodeoxyglycocholoyl-CoA + 8 Propanoyl-CoA | peroxisome/glyoxysome | - | SCP2 | -
Bile acid Coenzyme A: amino acid N-acyltransferase | Chenodeoxyglycocholoyl-CoA + Glycine → CoA + Chenodeoxyglycocholate | peroxisome/glyoxysome | 2.3.1.65 | BAAT | -
Propanoyl Coenzyme A:Acetyl Coenzyme A C-Acyltransferase Bile Acid Biosynthesis | Chenodeoxycholoyl coenzyme a + 4 H+ + Propanoyl-CoA → CoA + 3alpha,7alpha-Dihydroxy-5beta-cholestanoyl-CoA + H2O | peroxisome/glyoxysome | - | (ACAA2 and HADHB) or (HADHB and ACAA1) | -
Peroxisomal thiolase 2 | CoA + 3alpha,7alpha-Dihydroxy-5beta-cholestanoyl-CoA + O2 → Chenodeoxycholoyl coenzyme a + H2O + Propanoyl-CoA | peroxisome/glyoxysome | - | SCP2 | -
Bile acid Coenzyme A: amino acid N-acyltransferase | Chenodeoxycholoyl coenzyme a + Glycine → CoA + Chenodeoxyglycocholate | peroxisome/glyoxysome | - | BAAT | -
Bile acid Coenzyme A: amino acid N-acyltransferase | Chenodeoxycholoyl coenzyme a + Taurine ⇌ CoA + Taurochenodeoxycholate | peroxisome/glyoxysome | 2.3.1.65 | BAAT | -
3Alpha, 7Alpha, 12Alpha-Trihydroxy-5Beta-Cholest-24-Enoyl Coenzyme A Hydratase | 3alpha,7alpha-Dihydroxy-5beta-cholest-24-enoyl-CoA + H2O → 3alpha,7alpha,24-Trihydroxy-5beta-cholestanoyl-CoA | peroxisome/glyoxysome | - | HSD17B4 | -
Very-long-chain-fatty-acid-CoA ligase | ATP + CoA + 3alpha,7alpha-Dihydroxy-5beta-cholestanate → AMP + 3alpha,7alpha-Dihydroxy-5beta-cholestanoyl-CoA + Diphosphate | endoplasmic reticulum | 6.2.1.7 | SLC27A2 or SLC27A5 | -
Very-long-chain-fatty-acid-CoA ligase | ATP + CoA + 3alpha,7alpha,12alpha-Trihydroxy-5beta-cholestanoate → AMP + 3alpha,7alpha,12alpha-Trihydroxy-5beta-cholestanoyl-CoA + Diphosphate | peroxisome/glyoxysome | 6.2.1.7 | SLC27A2 | -
Alpha-methylacyl-CoA racemase | 3alpha,7alpha,12alpha-Trihydroxy-5beta-cholestanoyl-CoA → 3alpha,7alpha,12alpha-Trihydroxy-5beta-cholestanoyl-CoA(S) | peroxisome/glyoxysome | - | AMACR or AMACR | -
Acyl-Coenzyme A oxidase 2, branched chain | 3alpha,7alpha,12alpha-Trihydroxy-5beta-cholestanoyl-CoA(S) + FADH2 + O2 → 3alpha,7alpha,12alpha-Trihydroxy-5beta-cholest-24-enoyl-CoA + FAD + 2 H2O | peroxisome/glyoxysome | - | ACOX2 | -
Hydroxysteroid (17-beta) dehydrogenase 4 | 3alpha,7alpha,12alpha-Trihydroxy-5beta-cholest-24-enoyl-CoA + H+ + NADPH + O2 → 3alpha,7alpha,12alpha-Trihydroxy-5beta-24-oxocholestanoyl-CoA + H2O + NADP+ | peroxisome/glyoxysome | - | HSD17B4 | -
Peroxisomal thiolase 2 | 3alpha,7alpha,12alpha-Trihydroxy-5beta-24-oxocholestanoyl-CoA + CoA → Choloyl-CoA(4-) + Propanoyl-CoA | peroxisome/glyoxysome | 2.3.1.176 | SCP2 | -
Bile acid Coenzyme A: amino acid N-acyltransferase | Choloyl-CoA(4-) + Glycine → CoA + Glycocholate | peroxisome/glyoxysome | 2.3.1.65 | BAAT | -
Bile acid Coenzyme A: amino acid N-acyltransferase | Choloyl-CoA(4-) + Taurine → CoA + Taurocholic acid | peroxisome/glyoxysome | 2.3.1.65 | BAAT | -
Palmitoyl Coenzyme A Hydrolase | Choloyl-CoA(4-) + H2O ⇌ Cholate c + CoA + H+ | peroxisome/glyoxysome | - | ACOT4 or ACOT8 or BAAT | -
(24R,25R)-3alpha,7alpha,12alpha,24-tetrahydroxy-5beta-cholestanoyl- CoA hydro-lyase Bile acid biosynthesis EC:4.2.1.107 | 3alpha,7alpha,12alpha-Trihydroxy-5beta-cholest-24-enoyl-CoA + H2O → 3alpha,7alpha,12alpha,24-Tetrahydroxy-5beta-cholestanoyl-CoA | peroxisome/glyoxysome | - | HSD17B4 | -
Hydroxysteroid (17-beta) dehydrogenase 4 Bile acid biosynthesis EC:1.1.1.35 | 3alpha,7alpha,12alpha,24-Tetrahydroxy-5beta-cholestanoyl-CoA + NAD+ → 3alpha,7alpha,12alpha-Trihydroxy-5beta-24-oxocholestanoyl-CoA + H+ + NADH | peroxisome/glyoxysome | - | HSD17B4 | -
Acyl-Coenzyme A dehydrogenase family, member 9 Bile acid biosynthesis EC:1.3.3.6 | 3alpha,7alpha,12alpha-Trihydroxy-5beta-cholestanoyl-CoA + O2 → 3alpha,7alpha,12alpha-Trihydroxy-5beta-cholest-24-enoyl-CoA + Hydrogen peroxide | peroxisome/glyoxysome | - | ACAD9 | -
Very-long-chain-fatty-acid-CoA ligase | ATP + CoA + 3alpha,7alpha,12alpha-Trihydroxy-5beta-cholestanoate → AMP + 3alpha,7alpha,12alpha-Trihydroxy-5beta-cholestanoyl-CoA + Diphosphate | endoplasmic reticulum | 6.2.1.7 | SLC27A2 | -
GMP synthase | ATP + Ammonium + Xanthosine 5'-phosphate → AMP + GMP + 2 H+ + Diphosphate | cytosol | 6.3.5.2 | GMPS | -
Cholate:CoA ligase (AMP-forming) Bile acid biosynthesis EC:6.2.1.7 | ATP + Cholate c + CoA → AMP + Choloyl-CoA(4-) + Diphosphate | endoplasmic reticulum | - | SLC27A5 | -
Choloyl-CoA:glycine N-choloyltransferase Bile acid biosynthesis / Taurine and hypotaurine metabolism EC:2.3.1.65 | Choloyl-CoA(4-) + Glycine ⇌ CoA + Glycocholate | cytosol | 2.3.1.65 | BAAT | -
Glycocholic acid sulfotransferase | Glycocholate + 3'-Phosphoadenylyl sulfate → Glycocholic acid 3-sulfate + H+ + Adenosine 3',5'-bisphosphate | cytosol | - | SULT2A1 | -
Choloyl-CoA:glycine N-choloyltransferase Bile acid biosynthesis / Taurine and hypotaurine metabolism EC:2.3.1.65 | Choloyl-CoA(4-) + Taurine ⇌ CoA + Taurocholic acid | cytosol | 2.3.1.65 | BAAT | -
Taurocholic acid sulfotransferase | 3'-Phosphoadenylyl sulfate + Taurocholic acid → H+ + Adenosine 3',5'-bisphosphate + Taurocholic acid 3-sulfate | cytosol | - | SULT2A1 | -
Chenodeoxycholate:CoA ligase (AMP-forming) Bile acid biosynthesis EC:6.2.1.7 | Chenodeoxycholate + ATP + CoA → AMP + Chenodeoxycholoyl coenzyme a + Diphosphate | endoplasmic reticulum | 6.2.1.7 | SLC27A5 or SLC27A2 | -
Palmitoyl Coenzyme A Hydrolase | Choloyl-CoA(4-) + H2O → Cholate c + CoA + H+ | cytosol | - | BAAT or ACOT6 or ACOT1 or ACOT8 | -
RE2112 | Cholate c + H2O + NADP+ → Deoxycholate + H+ + NADPH + O2 | cytosol | - | - | -
Cholate- Coenzyme A Ligase | ATP + CoA + Deoxycholate → Deoxycholoyl-CoA + AMP + Diphosphate | cytosol | - | - | -
Bile Acid-CoA:Amino Acid N-Acyltransferase | Deoxycholoyl-CoA + Taurine ⇌ CoA + H+ + Taurodeoxycholate | cytosol | - | BAAT | -
Taurodeoxycholic acid sulfotransferase | 3'-Phosphoadenylyl sulfate + Taurodeoxycholate → H+ + Adenosine 3',5'-bisphosphate + Taurodeoxycholic acid 3-sulfate | cytosol | - | SULT2A1 | -
Glycodeoxycholate Amidohydrolase | Deoxycholate + Glycine + H+ ⇌ Glycodeoxycholic Acid + H2O | cytosol | - | - | -
Glycodeoxycholic acid sulfotransferase | Glycodeoxycholic Acid + 3'-Phosphoadenylyl sulfate → Glycodeoxycholic acid 3-sulfate + H+ + Adenosine 3',5'-bisphosphate | cytosol | - | SULT2A1 | -
3-dehydro-deoxycholic acid formation | Deoxycholate + H+ + NADPH + O2 → 3-dehydro-Deoxycholate + 2 H2O + NADP+ | cytosol | - | CYP3A4 | -
UDP-Glucuronosyltransferase (UGT) cytosolic (deoxycholic acid) | Deoxycholate + UDP-D-glucuronate → Deoxycholic acid-24glucuronide, CDA-24G + UDP | cytosol | - | UGT2B7 or UGT2A1 | -
UDP-Glucuronosyltransferase (UGT) cytosolic (deoxycholic acid) | Deoxycholate + UDP-D-glucuronate → Deoxycholic acid-3glucuronide, CDA-3G + UDP | cytosol | - | UGT2B7 or UGT2A1 | -
Deoxycholic acid sulfotransferase | Deoxycholate + 3'-Phosphoadenylyl sulfate → Deoxycholic acid 3-sulfate + H+ + Adenosine 3',5'-bisphosphate | cytosol | - | SULT2A1 | -
3-dehydrocholic acid formation | Cholate c + H+ + NADPH + O2 → 3-Dehydrocholic acid; 3oxo-7alpha,12alpha-Dihydroxy-5beta-cholan-24-oic acid + 2 H2O + NADP+ | cytosol | - | CYP3A4 | -
UDP-Glucuronosyltransferase (UGT) cytosolic (cholic acid) | Cholate c + UDP-D-glucuronate → Cholic acid-24glucuronide, CA-24G + UDP | cytosol | - | UGT2A1 | -
Cholic acid sulfotransferase | Cholate c + 3'-Phosphoadenylyl sulfate → Cholic acid 3-sulfate + H+ + Adenosine 3',5'-bisphosphate | cytosol | - | SULT2A1 | -
RE2112R | Cholate c + H2O + NADP+ → Deoxycholate + H+ + NADPH + O2 | endoplasmic reticulum | - | CYP7A1 | -
Cholate- Coenzyme A Ligase | ATP + CoA + Deoxycholate → Deoxycholoyl-CoA + AMP + Diphosphate | endoplasmic reticulum | - | SLC27A5 | -
UDP-Glucuronosyltransferase (UGT) ER (deoxycholic acid) | Deoxycholate + UDP-D-glucuronate → Deoxycholic acid-24glucuronide, CDA-24G + UDP | endoplasmic reticulum | - | UGT2B7 or UGT2A1 | -
UDP-Glucuronosyltransferase (UGT) ER (deoxycholic acid) | Deoxycholate + UDP-D-glucuronate → Deoxycholic acid-3glucuronide, CDA-3G + UDP | endoplasmic reticulum | - | UGT2B7 or UGT2A1 | -
RE2636 | Lithocholate + H+ + NADPH + O2 → Deoxycholate + H2O + NADP+ | cytosol | - | - | -
RE2636 | Lithocholate + H+ + NADPH + O2 → Deoxycholate + H2O + NADP+ | endoplasmic reticulum | - | CYP8B1 | -
Bile Acid-CoA:Amino Acid N-Acyltransferase | Lithocholate + ATP + Taurine → Taurolithocholate + AMP + H+ + Diphosphate | cytosol | - | BAAT | -
Taurolithocholic Acid 3-Sulfate | Taurolithocholate + 3'-Phosphoadenylyl sulfate → 2-[(4R)-4-[(1S,2S,5R,7R,10R,11S,14R,15R)-2,15-dimethyl-5-(sulfonatooxy)tetracyclo[8.7.0.0^{2,7}.0^{11,15}]heptadecan-14-yl]pentanamido]ethane-1-sulfonate + H+ + Adenosine 3',5'-bisphosphate | cytosol | - | SULT2A1 | -
Bile Acid-CoA:Amino Acid N-Acyltransferase | Lithocholate + ATP + Taurine → Taurolithocholate + AMP + H+ + Diphosphate | peroxisome/glyoxysome | - | BAAT | -
Bile Acid-CoA:Amino Acid N-Acyltransferase | Lithocholate + ATP + Glycine → Glycolithocholate + AMP + H+ + Diphosphate | cytosol | - | BAAT | -
Formation of Sulfoglycolithocholate | Glycolithocholate + 3'-Phosphoadenylyl sulfate → Sulfoglycolithocholate(2-) + H+ + Adenosine 3',5'-bisphosphate | cytosol | - | SULT2A1 | -
Steryl-Sulfatase | Sulfoglycolithocholate(2-) + H2O → Glycolithocholate + H+ + Sulfate | cytosol | - | STS | -
Propanoyl Coenzyme A C-Acyltransferase | 3alpha,7alpha,12alpha-Trihydroxy-5beta-24-oxocholestanoyl-CoA + CoA → Choloyl-CoA(4-) + Propanoyl-CoA | mitochondria | - | SCP2 or ACAA1 or MYO5B | -
Palmitoyl Coenzyme A Hydrolase | Choloyl-CoA(4-) + H2O ⇌ Cholate c + CoA + H+ | mitochondria | - | ACOT2 or ACOT7 | -
Palmitoyl Coenzyme A Hydrolase | H2O + Propanoyl-CoA → CoA + H+ + Propionate (n-C3:0) | mitochondria | - | ACOT2 or ACOT7 | -
Cholesterol 24-Hydroxylase | Chsterol c + H+ + NADPH + O2 → H2O + NADP+ + 24-Hydroxycholesterol | cytosol | - | CYP46A1 | -
24-Hydroxycholesterol 7Alpha-Hydroxylase | H+ + NADPH + O2 + 24-Hydroxycholesterol → H2O + NADP+ + 7-alpha,24(S)-Dihydroxycholesterol | cytosol | - | CYP39A1 | -
Cholest-5-Ene-3Beta, 7Alpha-Diol 3Beta-Dehydrogenase | NAD+ + 7-alpha,24(S)-Dihydroxycholesterol → 7Alpha,24-Dihydroxycholest-4-En-3-One + H+ + NADH | cytosol | - | HSD3B7 | -
7Alpha-Hydroxycholest-4-En-3-One 12Alpha-Hydroxylase | 7Alpha,24-Dihydroxycholest-4-En-3-One + H+ + NADPH + O2 → 4-Cholesten-7',12',24-Triol-3-One + H2O + NADP+ | cytosol | - | CYP8B1 | -
Delta4-3-Oxosteroid 5Beta-Reductase | 4-Cholesten-7',12',24-Triol-3-One + H+ + NADPH → 7Alpha,24-Dihydroxy-5Beta-Cholestan-3-One + NADP+ | cytosol | - | AKR1D1 | -
3Alpha-Hydroxysteroid 3-Dehydrogenase (Si-Specific) | 7Alpha,24-Dihydroxy-5Beta-Cholestan-3-One + H+ + NADPH → 5Beta-Cholestan-3Alpha,7Alpha,12Alpha,24(S)-Tetrol + NADP+ | cytosol | - | AKR1C4 | -
Delta4-3-Oxosteroid 5Beta-Reductase | 7Alpha,24-Dihydroxycholest-4-En-3-One + H+ + NADPH → 7Alpha,24Alpha-Dihydroxy-5Beta-Cholestan-3-One + NADP+ | cytosol | - | AKR1D1 | -
3Alpha-Hydroxysteroid 3-Dehydrogenase (Si-Specific) | 7Alpha,24Alpha-Dihydroxy-5Beta-Cholestan-3-One + H+ + NADPH → 5Beta-Cholestane-3Alpha,7Alpha,24-Triol + NADP+ | cytosol | - | AKR1C4 | -
Cholestanetriol 26-Monooxygenase | 5Beta-Cholestan-3Alpha,7Alpha,12Alpha,24(S)-Tetrol + H+ + NADPH + O2 → 5Beta-Cholestan-3Alpha,7Alpha,12Alpha,24(S),27-Pentol + H2O + NADP+ | mitochondria | - | CYP27A1 | -
Cholestanetriol 26-Monooxygenase | 5Beta-Cholestan-3Alpha,7Alpha,12Alpha,24(S),27-Pentol + NADP+ → 3Alpha,7Alpha,12Alpha,24-Tetrahydroxy-5Beta-Cholestan-26-Al + H+ + NADPH | mitochondria | - | CYP27A1 | -
Cholestanetriol 26-Monooxygenase | 3Alpha,7Alpha,12Alpha,24-Tetrahydroxy-5Beta-Cholestan-26-Al + 3 H+ + NADPH + O2 → TetraHCA + H2O + NADP+ | mitochondria | - | CYP27A1 | -
Cholestanetriol 26-Monooxygenase | 5Beta-Cholestane-3Alpha,7Alpha,24-Triol + H+ + NADPH + O2 → 5Beta-Cholestane-3Alpha,7Alpha,24,26-Tetrol + H2O + NADP+ | mitochondria | - | CYP27A1 | -
Cholestanetriol 26-Monooxygenase | 5Beta-Cholestane-3Alpha,7Alpha,24,26-Tetrol + H+ + NADPH + O2 → 3Alpha,7Alpha,24-Trihydroxy-5Beta-Cholestan-26-Al + 2 H2O + NADP+ | mitochondria | - | CYP27A1 | -
Cholestanetriol 26-Monooxygenase | 3Alpha,7Alpha,24-Trihydroxy-5Beta-Cholestan-26-Al + NADPH + O2 → 3,7,24THCA + H2O + NADP+ | mitochondria | - | CYP27A1 | -
Cholate Coenzyme A Ligase | TetraHCA + ATP + CoA → 25(R)Tetrahca Coenzyme A + AMP + H2O + Diphosphate | cytosol | - | SLC27A5 or SLC27A2 | -
Cholate Coenzyme A Ligase | 3,7,24THCA + ATP + CoA + H+ + Hydroxide ion → 3,7,24Thca Coenzyme A + AMP + H2O + Diphosphate | cytosol | - | SLC27A5 or SLC27A2 | -
Alpha-Methylacyl Coenzyme A Racemase | 25(R)Tetrahca Coenzyme A → 3alpha,7alpha,12alpha,24-Tetrahydroxy-5beta-cholestanoyl-CoA | peroxisome/glyoxysome | - | AMACR | -
Alpha-Methylacyl Coenzyme A Racemase | 3,7,24Thca Coenzyme A → 3alpha,7alpha,24-Trihydroxy-5beta-cholestanoyl-CoA | peroxisome/glyoxysome | - | AMACR | -
Cholestanetriol 26-Monooxygenase | Chsterol c + H+ + NADPH + O2 → 27-Hydroxycholesterol + H2O + NADP+ | mitochondria | - | CYP27A1 | -
25/26-Hydroxycholesterol 7Alpha-Hydroxylase | 27-Hydroxycholesterol + H+ + NADPH + O2 → H2O + NADP+ + 7-alpha,27-Dihydroxycholesterol | cytosol | - | CYP7B1 | -
Cholest-5-Ene-3Beta, 7Alpha-Diol 3Beta-Dehydrogenase | NAD+ + 7-alpha,27-Dihydroxycholesterol → 7Alpha,26-Dihydroxycholest-4-En-3-One + H+ + NADH | cytosol | - | HSD3B7 | -
7Alpha-Hydroxycholest-4-En-3-One 12Alpha-Hydroxylase | 7Alpha,26-Dihydroxycholest-4-En-3-One + H+ + NADPH + O2 → 7Alpha,12Alpha,26-Trihydroxycholest-4-En-3-One + H2O + NADP+ | cytosol | - | CYP8B1 | -
Delta4-3-Oxosteroid 5Beta-Reductase | 7Alpha,12Alpha,26-Trihydroxycholest-4-En-3-One + H+ + NADPH → 5Beta-Cholestan-7Alpha,12Alpha,27-Triol-3-One + NADP+ | cytosol | - | AKR1D1 | -
3Alpha-Hydroxysteroid 3-Dehydrogenase (Si-Specific) | 5Beta-Cholestan-7Alpha,12Alpha,27-Triol-3-One + H+ + NADPH → NADP+ + 3alpha,7alpha,12alpha,26-Tetrahydroxy-5beta-cholestane | cytosol | - | AKR1C4 | -
Delta4-3-Oxosteroid 5Beta-Reductase | 7Alpha,26-Dihydroxycholest-4-En-3-One + H+ + NADPH → 7Alpha,26-Dihydroxy-5Beta-Cholestan-3-One + NADP+ | cytosol | - | AKR1D1 | -
3Alpha-Hydroxysteroid 3-Dehydrogenase (Si-Specific) | 7Alpha,26-Dihydroxy-5Beta-Cholestan-3-One + H+ + NADPH → NADP+ + 3alpha,7alpha,26-Trihydroxy-5beta-cholestane | cytosol | - | AKR1C4 | -
Cholesterol 25-Hydroxylase | Chsterol c + H+ + NADPH + O2 → 20alpha-hydroxy cholesterol + H2O + NADP+ | endoplasmic reticulum | - | CH25H | -
3Beta-Hydroxy-Delta5-Steroid Dehydrogenase | 20alpha-hydroxy cholesterol + NAD+ → H+ + NADH + 7alpha-Hydroxycholest-4-en-3-one | endoplasmic reticulum | - | HSD3B1 or HSD3B2 | -
Cholesterol 25-Hydroxylase | Chsterol c + H+ + NADPH + O2 → H2O + NADP+ + 27-Hydroxycholesterol | endoplasmic reticulum | - | CH25H | -
Oxysterol 7alpha-hydroxylase | H+ + NADPH + O2 + 27-Hydroxycholesterol → H2O + NADP+ + 7-alpha,27-Dihydroxycholesterol | endoplasmic reticulum | 1.14.13.17 | CYP7B1 | -
Cholesterol 25-Hydroxylase | Chsterol c + H+ + NADPH + O2 → H2O + NADP+ + 27-Hydroxycholesterol | cytosol | - | CH25H | -
RE1803 | H+ + NADPH + O2 + 27-Hydroxycholesterol → H2O + NADP+ + 7-alpha,27-Dihydroxycholesterol | cytosol | 1.14.13.17 | - | -
Lithocholic acid 1beta-hydroxylase | Lithocholate + 2 H+ + NADPH + O2 → Hyodesoxycholic Acid + H2O + NADP+ | cytosol | - | CYP3A4 | -
UDP-Glucuronosyltransferase (UGT) cytosolic (hyodeoxycholic acid) | Hyodesoxycholic Acid + UDP-D-glucuronate → H+ + Hyodeoxycholic acid-24glucuronide, HDCA-24G + UDP | cytosol | - | UGT2A1 or UGT1A3 or UGT2A3 | -
UDP-Glucuronosyltransferase (UGT) cytosolic (hyodeoxycholic acid) | Hyodesoxycholic Acid + UDP-D-glucuronate → H+ + Hyodeoxycholic acid-6glucuronide, HDCA-6G + UDP | cytosol | - | UGT2A1 or UGT2B4 or UGT2B7 or UGT2A3 | -
Alpha-Methylacyl Coenzyme A Racemase | 3alpha,7alpha,12alpha-Trihydroxy-5beta-cholestanoyl-CoA → 3alpha,7alpha,12alpha-Trihydroxy-5beta-cholestanoyl-CoA(S) | mitochondria | - | AMACR | -
Acyl Coenzyme A Oxidase | 3alpha,7alpha,12alpha-Trihydroxy-5beta-cholestanoyl-CoA(S) + O2 → 3alpha,7alpha,12alpha-Trihydroxy-5beta-cholest-24-enoyl-CoA + Hydrogen peroxide | mitochondria | - | ACOX3 or ACOX1 | -
3-dehydro-lithocholic acid formation | Lithocholate + H+ + NADPH + O2 → 3-dehydro-Lithocholate + 2 H2O + NADP+ | cytosol | - | CYP3A4 | -
UDP-Glucuronosyltransferase (UGT) (cholic acid) | Cholate c + UDP-D-glucuronate → Cholic acid-24glucuronide, CA-24G + UDP | endoplasmic reticulum | - | UGT2A1 | -
UDP-Glucuronosyltransferase (UGT) (chenodeoxycholic acid) | Chenodeoxycholate + UDP-D-glucuronate → Chenodeoxycholic acid-24glucuronide, CDCA-24G + UDP | endoplasmic reticulum | - | UGT2A1 or UGT1A3 or UGT2A3 | -
UDP-Glucuronosyltransferase (UGT) ER (chenodeoxycholic acid) | Chenodeoxycholate + UDP-D-glucuronate → Chenodeoxycholic acid-3glucuronide, CDCA-3G + UDP | endoplasmic reticulum | - | UGT2A1 or UGT2B7 or UGT2A3 | -
UDP-Glucuronosyltransferase (UGT) (hyocholic acid) | Hyocholic acid; gamma-Muricholate + UDP-D-glucuronate → Hyocholic acid-24glucuronide, HCA-24G + UDP | endoplasmic reticulum | - | UGT2A1 or UGT2B7 or UGT2A3 | -
UDP-Glucuronosyltransferase (UGT) ER (hyocholic acid) | Hyocholic acid; gamma-Muricholate + UDP-D-glucuronate → Hyocholic acid-6glucuronide, HCA-6G + UDP | endoplasmic reticulum | - | UGT2B4 or UGT2B7 | -
UDP-Glucuronosyltransferase (UGT) (hyodeoxycholic acid) | Hyodesoxycholic Acid + UDP-D-glucuronate → H+ + Hyodeoxycholic acid-24glucuronide, HDCA-24G + UDP | endoplasmic reticulum | - | UGT2A1 or UGT1A3 or UGT2A3 | -
UDP-Glucuronosyltransferase (UGT) ER (hyodeoxycholic acid) | Hyodesoxycholic Acid + UDP-D-glucuronate → H+ + Hyodeoxycholic acid-6glucuronide, HDCA-6G + UDP | endoplasmic reticulum | - | UGT2A1 or UGT2B4 or UGT2B7 or UGT2A3 | -
UDP-Glucuronosyltransferase (UGT) cytosolic (lithocholic acid) | Lithocholate + UDP-D-glucuronate → Lithocholic acid-24glucuronide, CDCA-24G + UDP | cytosol | - | UGT2A1 or UGT1A3 or UGT2B7 or UGT2A3 | -
UDP-Glucuronosyltransferase (UGT) ER (lithocholic acid) | Lithocholate + UDP-D-glucuronate → Lithocholic acid-24glucuronide, CDCA-24G + UDP | endoplasmic reticulum | - | UGT2A1 or UGT1A3 or UGT2B7 or UGT2A3 | -
UDP-Glucuronosyltransferase (UGT) cytosolic (lithocholic acid) | Lithocholate + UDP-D-glucuronate → Lithocholic acid-3glucuronide, CDCA-3G + UDP | cytosol | - | UGT2A1 or UGT2B7 or UGT2A3 | -
UDP-Glucuronosyltransferase (UGT) ER (lithocholic acid) | Lithocholate + UDP-D-glucuronate → Lithocholic acid-3glucuronide, CDCA-3G + UDP | endoplasmic reticulum | - | UGT2A1 or UGT2B7 or UGT2A3 | -
Lithocholic acid sulfotransferase | Lithocholate + 3'-Phosphoadenylyl sulfate → H+ + Lithocholic acid 3-sulfate + Adenosine 3',5'-bisphosphate | cytosol | - | SULT2A1 | -